AGORA2 Escherichia coli 2846750: genome-scale metabolic model of Escherichia coli 2846750 (version 2.01)
AGORA2 reconstructs the metabolism of human-associated microbes: drafts from KBase/ModelSEED refined with the DEMETER pipeline (Heinken et al. 2023, PMID 36658342).

The model has 3587 reactions, 3107 metabolites and 1396 genes. Metabolites by compartment: cytosol 1987, extracellular space 560, periplasm 560.

Subsystems (reactions, genes):
- Transport, periplasmatic: 1151, 0
- Exchange/demand reaction: 581, 120
- Glycerophospholipid metabolism: 211, 69
- Drug metabolism: 184, 6
- Fatty acid synthesis: 132, 14
- Nucleotide interconversion: 83, 78
- Arginine and proline metabolism: 46, 66
- Cell wall biosynthesis: 39, 36
- Glycolysis/gluconeogenesis: 38, 63
- Xenobiotics metabolism: 35, 40
- Reactions with no subsystem: 35, 18
- Pyruvate metabolism: 34, 64
- Valine, leucine, and isoleucine metabolism: 33, 40
- Phenylalanine metabolism: 33, 39
- Pentose phosphate pathway: 33, 45
- Pentose and glucuronate interconversions: 32, 53
- Lipopolysaccharide biosynthesis: 31, 32
- Methionine and cysteine metabolism: 29, 41
- Folate metabolism: 29, 38
- Ubiquinone and other terpenoid-quinone biosynthesis: 28, 17
- Fructose and mannose metabolism: 27, 54
- Starch and sucrose metabolism: 27, 33
- Citric acid cycle: 24, 41
- Pyrimidine synthesis: 23, 22
- Lysine metabolism: 22, 25
- Flavonoid, isoflavonoid, and polyphenol metabolism: 22, 19
- NAD metabolism: 22, 27
- Glyoxylate and dicarboxylate metabolism: 21, 36
- Fatty acid oxidation: 21, 23
- Vitamin B12 metabolism: 20, 13
- Glycine, serine, alanine, and threonine metabolism: 20, 34
- Terpenoid backbone biosynthesis: 20, 16
- Biotin metabolism: 19, 13
- Tryptophan metabolism: 18, 27
- Aminosugar metabolism: 18, 30
- Peptide metabolism: 18, 9
- Pyrimidine catabolism: 16, 19
- Propanoate metabolism: 16, 30
- Histidine metabolism: 16, 16
- Vitamin B6 metabolism: 15, 19
- Miscellaneous: 15, 27
- Thiamine metabolism: 15, 23
- Vitamin B2 metabolism: 15, 19
- Purine catabolism: 14, 26
- CoA synthesis: 13, 12
- Glutamate metabolism: 13, 30
- Purine synthesis: 13, 16
- Sulfur metabolism: 12, 20
- Sphingolipid metabolism: 12, 6
- Alanine and aspartate metabolism: 12, 16
- Galactose metabolism: 12, 20
- Glutathione metabolism: 11, 22
- Tyrosine metabolism: 9, 16
- Butanoate metabolism: 9, 10
- Heme synthesis: 9, 11
- Inositol phosphate metabolism: 9, 9
- Plant polysaccharide degradation: 8, 10
- Beta-alanine metabolism: 8, 16
- Urea cycle: 8, 18
- Ascorbate and aldarate metabolism: 7, 10
- Nucleotide sugar metabolism: 7, 15
- N-glycan degradation: 7, 6
- Nitrogen metabolism: 7, 6
- Bile acid metabolism: 6, 2
- Others: 6, 8
- Methane metabolism: 5, 7
- Cholesterol metabolism: 5, 4
- O-glycan degradation: 5, 2
- Unassigned: 5, 6
- Aminobenzoate degradation: 4, 5
- Nucleotide salvage pathway: 4, 6
- Phenylpropanoid biosynthesis: 4, 2
- Squalene and cholesterol synthesis: 4, 6
- Geraniol degradation: 4, 8
- Vitamin A metabolism: 4, 10
- Fluorobenzoate degradation: 3, 1
- Benzoate degradation: 3, 2
- Steroid metabolism: 3, 6
- Tetrahydrobiopterin metabolism: 3, 2
- Primary amine metabolism: 3, 4
- Fatty acid biosynthesis: 3, 2
- Taurine and hypotaurine metabolism: 3, 7
- ROS detoxification: 3, 8
- Zeatin biosynthesis: 2, 2
- Toluene degradation: 2, 3
- Atrazine degradation: 2, 5
- Biosynthesis of siderophore group nonribosomal peptides: 2, 3
- Polyketide sugar unit biosynthesis: 2, 1
- Diterpenoid biosynthesis: 2, 1
- tRNA Charging: 2, 3
- Bile acid synthesis: 2, 8
- Histone phosphorylation: 2, 5
- Limonene and pinene degradation: 2, 2
- Naphthalene degradation: 2, 4
- CoA catabolism: 2, 3
- Selenoamino acid metabolism: 2, 4
- Carbon fixation pathways in prokaryotes: 1, 4
- Glycine, serine and threonine metabolism: 1, 1
- Transport, extracellular: 1, 0
- C5-branched dibasic acid metabolism: 1, 1
- Nicotine degradation: 1, 1
- Heparan sulfate degradation: 1, 1
- Glycosphingolipid metabolism: 1, 1
- Arachidonic acid metabolism: 1, 2
- D-Arginine and D-ornithine metabolism: 1, 2
- Cyanoamino acid metabolism: 1, 4
- Oxidative phosphorylation: 1, 3
- Lipoate metabolism: 1, 2
- Carbon fixation in photosynthetic organisms: 1, 1
- Isoquinoline alkaloid biosynthesis: 1, 1